Pathway: Mismatch repair - Synechococcus sp. KORDI-52
KEGG pathway synd03430
Organism: Synechococcus sp. KORDI-52 (Prokaryotes > Bacteria > Cyanobacteriota > Synechococcus)
Projected from a reference pathway through KEGG orthologs, so not all of it need apply to this organism.
Class: Genetic Information Processing > Replication and repair

[Genes]
KR52_02080: DNA mismatch repair protein MutS [K03555]
KR52_14370: DNA mismatch repair protein [K07456]
KR52_01620: ATPase AAA [K03657; EC 5.6.2.4]
KR52_04540: exodeoxyribonuclease VII [K03601; EC 3.1.11.6]
KR52_04535: exodeoxyribonuclease VII [K03602; EC 3.1.11.6]
KR52_09900: single-stranded DNA-binding protein [K07462; EC 3.1.-.-]
KR52_01930: single-stranded DNA-binding protein [K03111]
dnaE (KR52_10800): DNA polymerase III subunit alpha [K02337; EC 2.7.7.7]
KR52_02465: DNA polymerase III subunit beta [K02338; EC 2.7.7.7]
KR52_02165: DNA polymerase III subunit gamma/tau [K02343; EC 2.7.7.7]
KR52_02115: DNA polymerase III subunit delta [K02340; EC 2.7.7.7]
KR52_04195: DNA polymerase III subunit delta' [K02341; EC 2.7.7.7]
KR52_10925: DNA polymerase III subunit epsilon [K02342; EC 2.7.7.7]
KR52_03170: DNA ligase [K01972; EC 6.5.1.2]
